Cardiolipin Biosynthesis CL(13:0/i-14:0/19:0/i-20:0) (SMP0624787)

Organism: Rattus norvegicus
Category: Metabolite Pathway / Metabolic
Propagated by homology from SMP0197495

Summary:
Cardiolipin (CL) is an important component of the inner mitochondrial membrane where it constitutes about 20% of the total lipid composition. It is essential for the optimal function of numerous enzymes that are involved in mitochondrial energy metabolism (Wikipedia). Cardiolipin biosynthesis occurs mainly in the mitochondria, but there also exists an alternative synthesis route for CDP-diacylglycerol that takes place in the endoplasmic reticulum. This second route may supplement this pathway. All membrane-localized enzymes are coloured dark green in the image. First, dihydroxyacetone phosphate (or glycerone phosphate) from glycolysis is used by the cytosolic enzyme glycerol-3-phosphate dehydrogenase [NAD(+)] to synthesize sn-glycerol 3-phosphate. Second, the mitochondrial outer membrane enzyme glycerol-3-phosphate acyltransferase esterifies an acyl-group to the sn-1 position of sn-glycerol 3-phosphate to form 1-acyl-sn-glycerol 3-phosphate (lysophosphatidic acid or LPA). Third, the enzyme 1-acyl-sn-glycerol-3-phosphate acyltransferase converts LPA into phosphatidic acid (PA or 1,2-diacyl-sn-glycerol 3-phosphate) by esterifying an acyl-group to the sn-2 position of the glycerol backbone. PA is then transferred to the inner mitochondrial membrane to continue cardiolipin synthesis. Fourth, magnesium-dependent phosphatidate cytidylyltransferase catalyzes the conversion of PA into CDP-diacylglycerol. Fifth, CDP-diacylglycerol--glycerol-3-phosphate 3-phosphatidyltransferase synthesizes phosphatidylglycerophosphate (PGP). Sixth, phosphatidylglycerophosphatase and protein-tyrosine phosphatase dephosphorylates PGP to form phosphatidylglycerol (PG). Last, cardiolipin synthase catalyzes the synthesis of cardiolipin by transferring a phosphatidyl group from a second CDP-diacylglycerol to PG. It requires a divalent metal cation cofactor.

References:
PMID 15057822, PMID 22673903, PMID 15489334, PMID 15632090